Folate biosynthesis in an organism or community that the file does not name
Subsystem of model_spneumoniaeR6 (BioSystemsUM/biomeneco), a genome-scale metabolic model of an organism or community that the file does not name. It holds 15 reactions and 6 genes.

1. Chorismate+L-Glutamine=>4-Amino-4-deoxychorismate+L-Glutamate, EC 2.6.1.85
   Chorismate + L-Glutamine -> 4-Amino-4-deoxychorismate + L-Glutamate  (inlasmic)
   Genes: pabB [spr0582]
   KEGG R01716

2. ATP+Dihydropteroate+L-Glutamate=>ADP+Orthophosphate+Dihydrofolate, EC 6.3.2.12, 6.3.2.17
   ATP + Dihydropteroate + L-Glutamate -> Orthophosphate + Dihydrofolate + ADP  (inlasmic)
   Genes: folC [spr0178]
   KEGG R02237

3. Dihydrofolate+NADPH+H+=>Tetrahydrofolate+NADP+, EC 1.5.1.3
   H+ + Dihydrofolate + NADPH -> Tetrahydrofolate + NADP+  (inlasmic)
   Genes: dfr [spr1429]
   KEGG R00939

4. Dihydrofolate+NADH+H+=>Tetrahydrofolate+NAD+, EC 1.5.1.3
   NADH + H+ + Dihydrofolate -> Tetrahydrofolate + NAD+  (inlasmic)
   Genes: dfr [spr1429]
   KEGG R00936

5. 4-Amino-4-deoxychorismate=>4-Aminobenzoate+Pyruvate, EC 4.1.3.38
   4-Amino-4-deoxychorismate -> Pyruvate + 4-Aminobenzoate  (inlasmic)
   Genes: pabB [spr0582]
   KEGG R05553

6. 2-Amino-4-hydroxy-6-hydroxymethyl-7,8-dihydropteridine+4-Aminobenzoate=>Dihydropteroate+H2O, EC 2.5.1.15
   2-Amino-4-hydroxy-6-hydroxymethyl-7,8-dihydropteridine + 4-Aminobenzoate -> H2O + Dihydropteroate  (inlasmic)
   Genes: sulA [spr0266]
   KEGG R03066

7. 2-Amino-7,8-dihydro-4-hydroxy-6-(diphosphooxymethyl)pteridine+4-Aminobenzoate=>Diphosphate+Dihydropteroate, EC 2.5.1.15
   2-Amino-7,8-dihydro-4-hydroxy-6-(diphosphooxymethyl)pteridine + 4-Aminobenzoate -> Dihydropteroate + Diphosphate  (inlasmic)
   Genes: sulA [spr0266]
   KEGG R03067

8. 7,8-Dihydroneopterin3'-triphosphate+H2O<=>2,5-Diamino-6-(5'-triphosphoryl-3',4'-trihydroxy-2'-oxopentyl)-amino-4-oxopyrimidine, EC 3.5.4.16
   H2O + 7,8-Dihydroneopterin 3'-triphosphate <-> 2,5-Diamino-6-(5'-triphosphoryl-3',4'-trihydroxy-2'-oxopentyl)-amino-4-oxopyrimidine  (inlasmic)
   Genes: folE [spr0268]
   KEGG R04639

9. GTP+H2O=>Formamidopyrimidinenucleosidetriphosphate, EC 3.5.4.16
   H2O + GTP -> Formamidopyrimidine nucleoside triphosphate  (inlasmic)
   Genes: folE [spr0268]
   KEGG R00428

10. Formamidopyrimidinenucleosidetriphosphate+H2O=>2,5-Diaminopyrimidinenucleosidetriphosphate+Formate, EC 3.5.4.16
   H2O + Formamidopyrimidine nucleoside triphosphate -> Formate + 2,5-Diaminopyrimidine nucleoside triphosphate  (inlasmic)
   Genes: folE [spr0268]
   KEGG R05046

11. 2,5-Diaminopyrimidinenucleosidetriphosphate=>2,5-Diamino-6-(5'-triphosphoryl-3',4'-trihydroxy-2'-oxopentyl)-amino-4-oxopyrimidine, EC 3.5.4.16
   2,5-Diaminopyrimidine nucleoside triphosphate -> 2,5-Diamino-6-(5'-triphosphoryl-3',4'-trihydroxy-2'-oxopentyl)-amino-4-oxopyrimidine  (inlasmic)
   Genes: folE [spr0268]
   KEGG R05048

12. Folate+2NADH+2H+=>Tetrahydrofolate+2NAD+, EC 1.5.1.3
   2 NADH + Folate + 2 H+ -> Tetrahydrofolate + 2 NAD+  (inlasmic)
   Genes: dfr [spr1429]
   KEGG R00937

13. 7,8-Dihydroneopterin3'-triphosphate+3H2O=>2-Amino-4-hydroxy-6-(D-erythro-1,2,3-trihydroxypropyl)-7,8-dihydropteridine+3Orthophosphate, EC 3.1.3.1
   3 H2O + 7,8-Dihydroneopterin 3'-triphosphate -> 2-Amino-4-hydroxy-6-(D-erythro-1,2,3-trihydroxypropyl)-7,8-dihydropteridine + 3 Orthophosphate  (inlasmic)
   KEGG R04620

14. 2-Amino-4-hydroxy-6-(D-erythro-1,2,3-trihydroxypropyl)-7,8-dihydropteridine=>Glycolaldehyde+2-Amino-4-hydroxy-6-hydroxymethyl-7,8-dihydropteridine, EC 4.1.2.25
   2-Amino-4-hydroxy-6-(D-erythro-1,2,3-trihydroxypropyl)-7,8-dihydropteridine -> 2-Amino-4-hydroxy-6-hydroxymethyl-7,8-dihydropteridine + Glycolaldehyde  (inlasmic)
   Genes: sulD [spr0269]
   KEGG R03504

15. ATP+2-Amino-4-hydroxy-6-hydroxymethyl-7,8-dihydropteridine=>AMP+2-Amino-7,8-dihydro-4-hydroxy-6-(diphosphooxymethyl)pteridine, EC 2.7.6.3
   2-Amino-4-hydroxy-6-hydroxymethyl-7,8-dihydropteridine + ATP -> AMP + 2-Amino-7,8-dihydro-4-hydroxy-6-(diphosphooxymethyl)pteridine  (inlasmic)
   Genes: sulD [spr0269]
   KEGG R03503

Genes: sulD, pabB, folE, dfr, sulA, folC